Valine, leucine and isoleucine degradation - kgo
KEGG pathway kgo00280
Organism: kgo
Genes are placed on KEGG's reference pathway by orthology. The organism may not use every step.
Class: Metabolism > Amino acid metabolism

Reactions
* Enzyme N6-(dihydrolipoyl)lysine => Enzyme N6-(lipoyl)lysine. Enzyme N6-(dihydrolipoyl)lysine + NAD+ <=> Enzyme N6-(lipoyl)lysine + NADH + H+ (R07618, EC 1.8.1.4). Catalysed by dihydrolipoyl dehydrogenase: lpdA (CEW81_20475).
* 2-Methylbut-2-enoyl-CoA => (2S,3S)-3-Hydroxy-2-methylbutanoyl-CoA. (2S,3S)-3-Hydroxy-2-methylbutanoyl-CoA <=> 2-Methylbut-2-enoyl-CoA + H2O (R04204, EC 4.2.1.17). Catalysed by enoyl-CoA hydratase: CEW81_12565; 3-hydroxyacyl-CoA dehydrogenase / enoyl-CoA hydratase / 3-hydroxybutyryl-CoA epimerase: fadJ (CEW81_07315).
* (2S,3S)-3-Hydroxy-2-methylbutanoyl-CoA <=> 2-Methylacetoacetyl-CoA. (2S,3S)-3-Hydroxy-2-methylbutanoyl-CoA + NAD+ <=> 2-Methylacetoacetyl-CoA + NADH + H+ (R04203, EC 1.1.1.35). Catalysed by 3-hydroxyacyl-CoA dehydrogenase / enoyl-CoA hydratase / 3-hydroxybutyryl-CoA epimerase: fadJ.
* 2-Methylprop-2-enoyl-CoA => (S)-3-Hydroxyisobutyryl-CoA. 2-Methylprop-2-enoyl-CoA + H2O <=> (S)-3-Hydroxyisobutyryl-CoA (R04224, EC 4.2.1.17). Catalysed by enoyl-CoA hydratase: CEW81_12565; 3-hydroxyacyl-CoA dehydrogenase / enoyl-CoA hydratase / 3-hydroxybutyryl-CoA epimerase: fadJ.
* 3-Methylcrotonyl-CoA <=> 3-Hydroxyisovaleryl-CoA. 3-Hydroxyisovaleryl-CoA <=> 3-Methylcrotonyl-CoA + H2O (R04137, EC 4.2.1.17). Catalysed by enoyl-CoA hydratase: CEW81_12565; 3-hydroxyacyl-CoA dehydrogenase / enoyl-CoA hydratase / 3-hydroxybutyryl-CoA epimerase: fadJ.

Compounds on the reference map, across all species
Acetyl-CoA; Thiamin diphosphate; Succinyl-CoA; Propanoyl-CoA; L-Leucine; 3-Methyl-2-oxobutanoic acid; Acetoacetate; L-Valine; 4-Methyl-2-oxopentanoate; Acetoacetyl-CoA; 2-Methyl-3-oxopropanoate; (S)-3-Hydroxy-3-methylglutaryl-CoA; L-Isoleucine; 2-Methylpropanoyl-CoA; (S)-3-Methyl-2-oxopentanoic acid; (S)-Methylmalonyl-CoA; (R)-3-Amino-2-methylpropanoate; (R)-Methylmalonyl-CoA; Methylmalonate; 3-Methylbutanoyl-CoA; 3-Methylcrotonyl-CoA; 3-Methylglutaconyl-CoA; L-3-Aminoisobutanoate; 2-Methylacetoacetyl-CoA; 2-Methylbut-2-enoyl-CoA; 2-Methylprop-2-enoyl-CoA; (2S,3S)-3-Hydroxy-2-methylbutanoyl-CoA; Branched chain fatty acid; 3-Hydroxyisovaleryl-CoA; (S)-3-Hydroxyisobutyryl-CoA; (S)-3-Hydroxyisobutyrate; (S)-Methylmalonate semialdehyde; Enzyme N6-(lipoyl)lysine; Enzyme N6-(dihydrolipoyl)lysine; 3-Methyl-1-hydroxybutyl-ThPP; [Dihydrolipoyllysine-residue (2-methylpropanoyl)transferase] S-(3-methylbutanoyl)dihydrolipoyllysine; 2-Methyl-1-hydroxypropyl-ThPP; [Dihydrolipoyllysine-residue (2-methylpropanoyl)transferase] S-(2-methylpropanoyl)dihydrolipoyllysine; 2-Methyl-1-hydroxybutyl-ThPP; [Dihydrolipoyllysine-residue (2-methylpropanoyl)transferase] S-(2-methylbutanoyl)dihydrolipoyllysine; (S)-2-Methylbutanoyl-CoA; 3-Hydroxyisovalerate

Related pathways
* Citrate cycle (TCA cycle); Pyrimidine metabolism; Valine, leucine and isoleucine biosynthesis; Propanoate metabolism; Terpenoid backbone biosynthesis
